A KEGG organism pathway
Organism: Agrococcus sp. SL85 (Prokaryotes > Bacteria > Actinomycetota > Agrococcus)
Genes are placed on KEGG's reference pathway by orthology. The organism may not use every step.
Only part of this genome's gene assignments is listed here.

[Reaction sequence 1 (genes listed for only part of it)]
Step 1: D-Glucose 1-phosphate => ADP-glucose. ATP + D-Glucose 1-phosphate <=> Diphosphate + ADP-glucose (R00948, EC 2.7.7.27). Catalysed by glucose-1-phosphate adenylyltransferase: glgC (OVA14_11565).
Step 2: ADP-glucose => Amylose. Reaction R02421.
Step 3: Amylose => Starch. Reaction R02110.
Step 4: Starch => Maltodextrin. Reaction R11261.
Step 5: Maltodextrin <=> 1-alpha-D-[(1->4)-alpha-D-Glucosyl](n-1)-alpha-D-glucopyranoside (R01824, EC 5.4.99.15). Catalysed by (1->4)-alpha-D-glucan 1-alpha-D-glucosylmutase: treY (OVA14_03190).
Step 6: 1-alpha-D-[(1->4)-alpha-D-Glucosyl](n-1)-alpha-D-glucopyranoside => alpha,alpha-Trehalose. 1-alpha-D-[(1->4)-alpha-D-Glucosyl](n-1)-alpha-D-glucopyranoside + H2O <=> alpha,alpha-Trehalose + Maltodextrin (R11256, EC 3.2.1.141). Catalysed by maltooligosyltrehalose trehalohydrolase: treZ (OVA14_03180).

[Further reactions]
* D-Glucose 1-phosphate <=> D-Glucose 6-phosphate (R08639, EC 5.4.2.2). Catalysed by phosphoglucomutase: pgm (OVA14_06105).

This pathway is Starch and sucrose metabolism - Agrococcus sp. SL85.
KEGG pathway agrs00500
Class: Metabolism > Carbohydrate metabolism
